One subsystem of 376_genome (pavan-kumar-s/community_modelling), a genome-scale metabolic model of an organism or community that the file does not name: 4 reactions and 9 genes.

1. N-Sulfo-D-glucosamine sulfohydrolase, EC 3.10.1.1
   H2O + N-Sulfo-D-glucosamine → Sulfate + GLUM  (cytosol)
   Genes: NODE_1_998913_1000229
   KEGG R01963; MetaNetX MNXR107251

2. 3-D-Glucuronosyl-N2,6-disulfo-beta-D-glucosamine glucuronohydrolase, EC 3.2.1.56
   H2O + 3-D-Glucuronosyl-N2,6-disulfo-beta-D-glucosamine → Glucuronate + N2,6-Disulfo-D-glucosamine  (cytosol)
   Genes: NODE_1_1793765_1792578 or NODE_1_816898_818094 or NODE_1_447837_448865 or NODE_14_5655_4471 or NODE_2_418388_419662 or NODE_2_40936_39914 or NODE_2_217587_216481 or NODE_5_176000_177181
   KEGG R04512, R06143; MetaNetX MNXR108938

3. N-Sulfo-D-glucosamine sulfohydrolase, EC 3.10.1.1
   H2O + N-Sulfo-D-glucosamine → Sulfate + beta-D-Glucosamine  (cytosol)
   Genes: NODE_1_998913_1000229

4. 3-D-Glucuronosyl-N2,6-disulfo-beta-D-glucosamine glucuronohydrolase, EC 3.2.1.56
   H2O + 3-D-Glucuronosyl-N2,6-disulfo-beta-D-glucosamine → N2,6-Disulfo-D-glucosamine + beta-D-Glucuronic acid  (cytosol)
   Genes: NODE_1_1793765_1792578 or NODE_1_816898_818094 or NODE_1_447837_448865 or NODE_14_5655_4471 or NODE_2_418388_419662 or NODE_2_40936_39914 or NODE_2_217587_216481 or NODE_5_176000_177181

Genes: NODE_1_998913_1000229, NODE_1_1793765_1792578, NODE_1_816898_818094, NODE_1_447837_448865, NODE_14_5655_4471, NODE_2_418388_419662, NODE_2_40936_39914, NODE_2_217587_216481, NODE_5_176000_177181

Subsystem: heparan sulfate degradation